Lactobacillus salivarius UCC118 (Tjmoutinho/Lactobacillus): Streptomycin biosynthesis
Organism: Ligilactobacillus salivarius UCC118
7 reactions and 8 genes.
The model file names no subsystems; reactions are grouped by the subsystem or pathway that their identifiers have in BiGG, VMH, KEGG or MetaCyc, so a group may be only a fragment of its pathway.

reaction | equation | compartment | EC | gene rule | PMID
rxn01675_c: dTTP:alpha-D-glucose-1-phosphate thymidylyltransferase | Glucose-1-phosphate + TTP ⇌ PPi + dTDPglucose | cytosol | 2.7.7.24 | 362948_._14_._peg_._1667 | -
rxn01997_c: dTDPglucose 4,6-hydro-lyase | dTDPglucose → H2O + dTDP-4-oxo-6-deoxy-D-glucose | cytosol | 4.2.1.46 | 362948_._14_._peg_._1665 | -
rxn02000_c: dTDP-4-dehydro-6-deoxy-D-glucose 3,5-epimerase | dTDP-4-oxo-6-deoxy-D-glucose ⇌ dTDP-4-oxo-L-rhamnose | cytosol | 5.1.3.13 | 362948_._14_._peg_._1666 | -
rxn02003_c: dTDP-6-deoxy-L-mannose:NADP+ 4-oxidoreductase | NADP + dTDP-rhamnose ⇌ NADPH + H+ + dTDP-4-oxo-L-rhamnose | cytosol | 1.1.1.133 | 362948_._14_._peg_._1664 or 362948_._14_._peg_._1664 | -
rxn00883_c: 1D-myo-Inositol 3-phosphate phosphohydrolase | H2O + Inositol 3-phosphate → Phosphate + L-Inositol | cytosol | 3.1.3.25 | 362948_._14_._peg_._732 | -
rxn01593_c: ATP:streptomycin 6-phosphotransferase | ATP + Streptomycin ⇌ ADP + Streptomycin 6-phosphate | cytosol | 2.7.1.72 | 362948_._14_._peg_._1738 or 362948_._14_._peg_._592 | -
rxn00216_c: ATP:D-glucose 6-phosphotransferase | ATP + D-Glucose ⇌ ADP + H+ + D-glucose-6-phosphate | cytosol | 2.7.1.1, 2.7.1.2 | 362948_._14_._peg_._630 | -